333849.47 (emmamglass/PATHGENN): Carbon fixation in photosynthetic organisms
Organism: Enterococcus faecium DO
3 reactions and 8 genes.
The model file names no subsystems; reactions are grouped by the subsystem or pathway that their identifiers have in BiGG, VMH, KEGG or MetaCyc, so a group may be only a fragment of its pathway.
Identifiers like efc:EFAU004_01009 are KEGG genes, often of other species, which seem to stand in for this genome's matching genes.

1. Transketolase, Putative (rxn31366_c), EC 2.2.1.1
   D-fructose-6-phosphate + Glyceraldehyde3-phosphate <=> D-Xylulose5-phosphate + D-Erythrose4-phosphate  (cytosol)
   Genes: efc:EFAU004_01009 or apv:Apar_0129

2. Sedoheptulose 1,7-Bisphosphate D-Glyceraldehyde-3-Phosphate-Lyase (rxn31868_c), EC 4.1.2.-, 4.1.2.13
   Glycerone-phosphate + D-Erythrose4-phosphate <=> Sedoheptulose 1,7-bisphosphate  (cytosol)
   Genes: efc:EFAU004_00695 or efu:HMPREF0351_10721 or efc:EFAU004_00701 or efc:EFAU004_00358

3. D-fructose-6-phosphate D-erythrose-4-phosphate-lyase (adding phosphate, acetyl-phosphate-forming) (rxn15060_c), EC 4.1.2.22
   6-O-phosphonato-beta-D-fructofuranose + Phosphate => H2O + Acetylphosphate + D-Erythrose4-phosphate  (cytosol)
   Genes: efc:EFAU004_01713 or efc:EFAU004_01712

Genes: efc:EFAU004_00695, efu:HMPREF0351_10721, efc:EFAU004_00701, efc:EFAU004_00358, efc:EFAU004_01009, apv:Apar_0129, efc:EFAU004_01713, efc:EFAU004_01712